One subsystem of AGORA2 Bacillus cereus ATCC 4342, a genome-scale metabolic model of Bacillus cereus ATCC 4342, version 2.01: 23 reactions and 38 genes.

1. Deoxyribokinase, EC 2.7.1.15
   ATP + 2-deoxy-D-ribose → 2-deoxy-D-ribose 5-phosphate(2-) + ADP + H+  (cytosol)
   Genes: BF35_RS10325 or WP_001132841.1

2. 2-Deoxy-D-ribose-5-phosphate acetaldehyde-lyase, EC 4.1.2.4
   2-deoxy-D-ribose 5-phosphate(2-) ⇌ Acetaldehyde + Glyceraldehyde 3-phosphate  (cytosol)
   Genes: BF35_RS04470

3. Transaldolase, EC 2.2.1.2
   Glyceraldehyde 3-phosphate + Sedoheptulose 7-phosphate ⇌ D-Erythrose 4-phosphate + D-Fructose 6-phosphate  (cytosol)
   Genes: 526977.3.210_41.peg or 526977.3.3134_41.peg

4. Sedoheptulose 1,7-bisphosphate D-glyceraldehyde-3-phosphate-lyase, EC 4.1.2.13
   Sedoheptulose 1,7-bisphosphate ⇌ Dihydroxyacetone phosphate + D-Erythrose 4-phosphate  (cytosol)
   Genes: BF35_RS14490

5. Transketolase, EC 2.2.1.1
   D-Erythrose 4-phosphate + D-xylulose 5-phosphate(2-) ⇌ D-Fructose 6-phosphate + Glyceraldehyde 3-phosphate  (cytosol)
   Genes: 526977.3.3132_42.peg or 526977.3.3283_42.peg

6. D-xylulose-5-phosphate:thiamin diphosphate glycolaldehydetransferase
   H+ + Thiamine diphosphate + D-xylulose 5-phosphate(2-) ⇌ alpha,beta-Dihydroxyethyl-ThDP + Glyceraldehyde 3-phosphate  (cytosol)
   Genes: WP_000366445.1

7. Transketolase, EC 2.2.1.1
   alpha-D-Ribose 5-phosphate + D-xylulose 5-phosphate(2-) ⇌ Glyceraldehyde 3-phosphate + Sedoheptulose 7-phosphate  (cytosol)
   Genes: 526977.3.3132_42.peg or 526977.3.3283_42.peg

8. ATPSedoheptulose 7-phosphate 1-phosphotransferase, EC 2.7.1.11
   ATP + Sedoheptulose 7-phosphate → ADP + H+ + Sedoheptulose 1,7-bisphosphate  (cytosol)
   Genes: BF35_RS18065 or (BF35_RS13620 or WP_000148224.1 or BF35_RS13615)

9. 2-Deoxy-D-Ribose 1-Phosphate 1, 5-Phosphomutase Ec:5.4.2.7
   2-Deoxy-D-ribose 1-phosphate ⇌ 2-deoxy-D-ribose 5-phosphate(2-)  (cytosol)
   Genes: (WP_001046087.1 or BF35_RS20735) or (WP_000902136.1 or BF35_RS02565)

10. beta-D-Glucose-6-phosphateNADP+ 1-oxoreductase, EC 1.1.1.49
   beta-D-glucose 6-phosphate + NADP+ ⇌ 6-phospho-D-glucono-1,5-lactone + H+ + NADPH  (cytosol)
   Genes: 526977.3.3131_46.peg

11. 6-Phosphogluconolactonase, EC 3.1.1.31
   6-phospho-D-glucono-1,5-lactone + H2O → 6-Phospho-D-gluconate + H+  (cytosol)
   Genes: 526977.3.3138_32.peg

12. Phosphogluconate Dehydrogenase, EC 1.1.1.351, 1.1.1.44
   6-Phospho-D-gluconate + NADP+ → CO2 + NADPH + D-ribulose 5-phosphate(2-)  (cytosol)
   Genes: 526977.3.1852_18.peg or 526977.3.2431_18.peg or 526977.3.3133_18.peg

13. Ribulose 5-Phosphate 3-Epimerase, EC 5.1.3.1
   D-ribulose 5-phosphate(2-) ⇌ D-xylulose 5-phosphate(2-)  (cytosol)
   Genes: (BF35_RS21925 or WP_000589976.1) or (WP_000451991.1 or BF35_RS07590)

14. Ribose-5-Phosphate Isomerase, EC 5.3.1.6
   alpha-D-Ribose 5-phosphate ⇌ D-ribulose 5-phosphate(2-)  (cytosol)
   Genes: 526977.3.2386_39.peg

15. glucose 6-phosphate dehydrogenase
   D-Glucose 6-phosphate + NADP+ → 6-phospho-D-glucono-1,5-lactone + H+ + NADPH  (cytosol)
   Genes: 526977.3.3131_46.peg

16. beta-D-Glucose:NAD+ 1-oxoreductase, EC 1.1.1.47
   beta D-glucose + NAD+ ⇌ Gluconolactone + H+ + NADH  (cytosol)
   Genes: 526977.3.3721_16.peg or 526977.3.4499_16.peg

17. D-Glucono-1,5-lactone lactonohydrolase, EC 3.1.1.17
   Gluconolactone + H2O ⇌ D-gluconate + H+  (cytosol)
   Genes: BF35_RS01060

18. gluconokinase, EC 2.7.1.12
   ATP + D-gluconate → 6-Phospho-D-gluconate + ADP + H+  (cytosol)
   Genes: (WP_002021274.1 or BF35_RS24305 or BF35_RS02700 or BF35_RS12730) or (BF35_RS02700 or BF35_RS24305 or BF35_RS12730 or WP_002021274.1)

19. beta-D-Glucose:NADP+ 1-oxoreductase, EC 1.1.1.47
   beta D-glucose + NADP+ ⇌ Gluconolactone + H+ + NADPH  (cytosol)
   Genes: 526977.3.3721_16.peg or 526977.3.4499_16.peg

20. Phosphopentomutase, EC 5.4.2.-, 5.4.2.2, 5.4.2.7
   alpha-D-Ribose 1-phosphate ⇌ alpha-D-Ribose 5-phosphate  (cytosol)
   Genes: (BF35_RS20735 or WP_001046087.1) or (BF35_RS02565 or WP_000902136.1)

21. Phosphoribosylpyrophosphate Synthetase, EC 2.7.6.1
   ATP + alpha-D-Ribose 5-phosphate ⇌ AMP + H+ + 5-Phospho-alpha-D-ribose 1-diphosphate  (cytosol)
   Genes: BF35_RS13435 or WP_000107420.1

22. Ribokinase, EC 2.7.1.15
   ATP + D-ribose → ADP + H+ + alpha-D-Ribose 5-phosphate  (cytosol)
   Genes: WP_001132841.1 or BF35_RS10325

23. D-Ribulokinase, EC 2.7.1.47
   ATP + D-ribulose → ADP + H+ + D-ribulose 5-phosphate(2-)  (cytosol)
   Genes: BF35_RS11540 or WP_001080176.1

Subsystem: Pentose phosphate pathway